Pathway: Nucleotide metabolism - Acinetobacter baumannii BJAB0715
KEGG pathway abab01232
Organism: Acinetobacter baumannii BJAB0715 (Prokaryotes > Bacteria > other Gammaproteobacteria > Acinetobacter)
The steps and any description are KEGG's general ones. This genome's genes are matched to them by orthology.
Class: Pathway map

[Deoxyribonucleotide biosynthesis, ADP/GDP/CDP/UDP => dATP/dGTP/dCTP/dUTP (module M00053, complete in this genome)]
(1) ADP => dADP. dADP + Thioredoxin disulfide + H2O <=> Thioredoxin + ADP (R02017, EC 1.17.4.1). Catalysed by ribonucleoside-diphosphate reductase alpha chain: BJAB0715_00738; ribonucleoside-diphosphate reductase beta chain: BJAB0715_00736.
(2) dADP <=> dATP. ATP + dADP <=> ADP + dATP (R01137, EC 2.7.4.6). Catalysed by nucleoside-diphosphate kinase: BJAB0715_00538.
(3) New starting compound: GDP => dGDP. dGDP + Thioredoxin disulfide + H2O <=> GDP + Thioredoxin (R02019, EC 1.17.4.1). Catalysed by ribonucleoside-diphosphate reductase alpha chain: BJAB0715_00738; ribonucleoside-diphosphate reductase beta chain: BJAB0715_00736.
(4) dGDP <=> dGTP. ATP + dGDP <=> ADP + dGTP (R01857, EC 2.7.4.6). Catalysed by nucleoside-diphosphate kinase: BJAB0715_00538.
(5) New starting compound: CDP => dCDP. dCDP + Thioredoxin disulfide + H2O <=> Thioredoxin + CDP (R02024, EC 1.17.4.1). Catalysed by ribonucleoside-diphosphate reductase alpha chain: BJAB0715_00738; ribonucleoside-diphosphate reductase beta chain: BJAB0715_00736.
(6) dCDP <=> dCTP. ATP + dCDP <=> ADP + dCTP (R02326, EC 2.7.4.6). Catalysed by nucleoside-diphosphate kinase: BJAB0715_00538.
(7) New starting compound: UDP <=> dUDP. dUDP + Thioredoxin disulfide + H2O <=> Thioredoxin + UDP (R02018, EC 1.17.4.1). Catalysed by ribonucleoside-diphosphate reductase alpha chain: BJAB0715_00738; ribonucleoside-diphosphate reductase beta chain: BJAB0715_00736.
(8) dUDP <=> dUTP. ATP + dUDP <=> ADP + dUTP (R02331, EC 2.7.4.6). Catalysed by nucleoside-diphosphate kinase: BJAB0715_00538.

[Pyrimidine deoxyribonucleotide biosynthesis, UDP => dTTP (module M00938, complete in this genome)]
(1) UDP <=> dUDP. Reaction R02018 (BJAB0715_00738, BJAB0715_00736), as in step 7 of module M00053.
(2) dUDP <=> dUTP. Reaction R02331 (BJAB0715_00538), as in step 8 of module M00053.
(3) dUTP => dUMP. dUTP + H2O <=> dUMP + Diphosphate (R02100, EC 3.6.1.23). Catalysed by dUTP diphosphatase: BJAB0715_00872.
(4) dUMP => dTMP. dUMP + 5,10-Methylenetetrahydrofolate <=> Dihydrofolate + dTMP (R02101, EC 2.1.1.45). Catalysed by thymidylate synthase: BJAB0715_00497.
(5) dTMP => dTDP. ATP + dTMP <=> ADP + dTDP (R02094, EC 2.7.4.9). Catalysed by dTMP kinase: BJAB0715_02933.
(6) dTDP <=> dTTP. ATP + dTDP <=> ADP + dTTP (R02093, EC 2.7.4.6). Catalysed by nucleoside-diphosphate kinase: BJAB0715_00538.

[Guanine ribonucleotide biosynthesis, IMP => GDP,GTP (module M00050, complete in this genome)]
(1) IMP => Xanthosine 5'-phosphate. IMP + NAD+ + H2O <=> Xanthosine 5'-phosphate + NADH + H+ (R01130, EC 1.1.1.205). Catalysed by IMP dehydrogenase: BJAB0715_03701.
(2) Xanthosine 5'-phosphate => GMP. ATP + Xanthosine 5'-phosphate + Ammonia <=> AMP + Diphosphate + GMP (R01230, EC 6.3.5.2). Catalysed by GMP synthase (glutamine-hydrolysing): BJAB0715_00177, BJAB0715_02415. Alternatively: ATP + Xanthosine 5'-phosphate + L-Glutamine + H2O <=> AMP + Diphosphate + GMP + L-Glutamate (R01231, EC 6.3.5.2). Catalysed by GMP synthase (glutamine-hydrolysing): BJAB0715_00177, BJAB0715_02415.
(3) GMP <=> GDP. ATP + GMP <=> ADP + GDP (R00332, EC 2.7.4.8). Catalysed by guanylate kinase: BJAB0715_03529.
(4) GDP <=> GTP. ATP + GDP <=> ADP + GTP (R00330, EC 2.7.4.6). Catalysed by nucleoside-diphosphate kinase: BJAB0715_00538.

[Pyrimidine ribonucleotide biosynthesis, UMP => UDP/UTP,CDP/CTP (module M00052, complete in this genome)]
(1) UMP <=> UDP. ATP + UMP <=> ADP + UDP (R00158, EC 2.7.4.22). Catalysed by uridylate kinase: BJAB0715_02245.
(2) UDP <=> UTP. ATP + UDP <=> ADP + UTP (R00156, EC 2.7.4.6). Catalysed by nucleoside-diphosphate kinase: BJAB0715_00538.
(3) UTP => CTP. ATP + UTP + Ammonia <=> ADP + Orthophosphate + CTP (R00571, EC 6.3.4.2). Catalysed by CTP synthase: BJAB0715_02155. Alternatively: ATP + UTP + L-Glutamine + H2O <=> ADP + Orthophosphate + CTP + L-Glutamate (R00573, EC 6.3.4.2). Catalysed by CTP synthase: BJAB0715_02155.
(4) CTP <=> CDP. ATP + CDP <=> ADP + CTP (R00570, EC 2.7.4.6). Catalysed by nucleoside-diphosphate kinase: BJAB0715_00538.

[Adenine ribonucleotide degradation, AMP => Urate (module M00958, complete in this genome)]
(1) AMP => IMP. Reaction R00181. No gene is listed for this step.
(2) IMP => Inosine. IMP + H2O <=> Inosine + Orthophosphate (R01126, EC 3.1.3.5, 3.1.3.-). Catalysed by 5'-nucleotidase: BJAB0715_01978; 5'/3'-nucleotidase: BJAB0715_02820; GMP/IMP 5'-nucleotidase: BJAB0715_02230.
(3) From the substrate of step 1: AMP => Adenosine. AMP + H2O <=> Adenosine + Orthophosphate (R00183, EC 3.1.3.5). Catalysed by 5'-nucleotidase: BJAB0715_01978; 5'/3'-nucleotidase: BJAB0715_02820.
(4) Adenosine => Inosine. Adenosine + H2O <=> Inosine + Ammonia (R01560, EC 3.5.4.4). Catalysed by adenosine deaminase: BJAB0715_00704; purine-nucleoside/S-methyl-5'-thioadenosine phosphorylase / adenosine deaminase: BJAB0715_00830.
(5) Inosine <=> Hypoxanthine. Inosine + Orthophosphate <=> Hypoxanthine + alpha-D-Ribose 1-phosphate (R01863, EC 2.4.2.1). Catalysed by purine-nucleoside/S-methyl-5'-thioadenosine phosphorylase / adenosine deaminase: BJAB0715_00830; purine/pyrimidine-nucleoside phosphorylase: BJAB0715_00364.
(6) Hypoxanthine => Xanthine. Hypoxanthine + NAD+ + H2O <=> Xanthine + NADH + H+ (R01768, EC 1.17.1.4). Catalysed by xanthine dehydrogenase small subunit: BJAB0715_02768; xanthine dehydrogenase large subunit: BJAB0715_02767.
(7) Xanthine => Urate. Xanthine + NAD+ + H2O <=> Urate + NADH + H+ (R02103, EC 1.17.1.4). Catalysed by xanthine dehydrogenase small subunit: BJAB0715_02768; xanthine dehydrogenase large subunit: BJAB0715_02767.

[Adenine ribonucleotide biosynthesis, IMP => ADP,ATP (module M00049, complete in this genome)]
(1) IMP => N6-(1,2-Dicarboxyethyl)-AMP. GTP + IMP + L-Aspartate <=> GDP + Orthophosphate + N6-(1,2-Dicarboxyethyl)-AMP (R01135, EC 6.3.4.4). Catalysed by adenylosuccinate synthase: BJAB0715_01339.
(2) N6-(1,2-Dicarboxyethyl)-AMP => AMP. N6-(1,2-Dicarboxyethyl)-AMP <=> Fumarate + AMP (R01083, EC 4.3.2.2). Catalysed by adenylosuccinate lyase: BJAB0715_02828.
(3) AMP <=> ADP. ATP + AMP <=> 2 ADP (R00127, EC 2.7.4.3). Catalysed by adenylate kinase: BJAB0715_01137.
(4) ADP <=> ATP. ATP + NDP <=> ADP + Nucleoside triphosphate (R00331, EC 2.7.4.6). Catalysed by nucleoside-diphosphate kinase: BJAB0715_00538.

[Guanine ribonucleotide degradation, GMP => Urate (module M00959, complete in this genome)]
(1) GMP => Guanosine. GMP + H2O <=> Guanosine + Orthophosphate (R01227, EC 3.1.3.5, 3.1.3.-). Catalysed by 5'-nucleotidase: BJAB0715_01978; 5'/3'-nucleotidase: BJAB0715_02820; GMP/IMP 5'-nucleotidase: BJAB0715_02230.
(2) Guanosine <=> Guanine. Guanosine + Orthophosphate <=> Guanine + alpha-D-Ribose 1-phosphate (R02147, EC 2.4.2.1). Catalysed by purine-nucleoside/S-methyl-5'-thioadenosine phosphorylase / adenosine deaminase: BJAB0715_00830; purine/pyrimidine-nucleoside phosphorylase: BJAB0715_00364.
(3) Guanine => Xanthine. Guanine + H2O <=> Xanthine + Ammonia (R01676, EC 3.5.4.3). Catalysed by guanine deaminase: BJAB0715_00028, BJAB0715_01499.
(4) Xanthine => Urate. Reaction R02103 (BJAB0715_02768, BJAB0715_02767), as in step 7 of module M00958.

[Further reactions]
Adenine => Hypoxanthine. Adenine + H2O <=> Hypoxanthine + Ammonia (R01244, EC 3.5.4.2). Catalysed by adenine deaminase: BJAB0715_01329.
Hypoxanthine => IMP. IMP + Diphosphate <=> Hypoxanthine + 5-Phospho-alpha-D-ribose 1-diphosphate (R01132, EC 2.4.2.8). Catalysed by hypoxanthine phosphoribosyltransferase: BJAB0715_00026.
dGTP => Deoxyguanosine. dGTP + H2O <=> Deoxyguanosine + Triphosphate (R01856, EC 3.1.5.1). Catalysed by dGTPase: BJAB0715_02957.
dGMP => Deoxyguanosine. dGMP + H2O <=> Deoxyguanosine + Orthophosphate (R01968, EC 3.1.3.5). Catalysed by 5'-nucleotidase: BJAB0715_01978; 5'/3'-nucleotidase: BJAB0715_02820.
Guanine => GMP. GMP + Diphosphate <=> Guanine + 5-Phospho-alpha-D-ribose 1-diphosphate (R01229, EC 2.4.2.22, 2.4.2.8). Catalysed by hypoxanthine phosphoribosyltransferase: BJAB0715_00026; xanthine phosphoribosyltransferase: BJAB0715_03384.
dGMP <=> dGDP. ATP + dGMP <=> ADP + dGDP (R02090, EC 2.7.4.8). Catalysed by guanylate kinase: BJAB0715_03529.
Uracil => UMP. UMP + Diphosphate <=> Uracil + 5-Phospho-alpha-D-ribose 1-diphosphate (R00966, EC 2.4.2.9). Catalysed by uracil phosphoribosyltransferase: BJAB0715_00756.
UMP => Uridine. UMP + H2O <=> Uridine + Orthophosphate (R00963, EC 3.1.3.5). Catalysed by 5'-nucleotidase: BJAB0715_01978; 5'/3'-nucleotidase: BJAB0715_02820.
Uridine <=> Uracil. Uridine + Orthophosphate <=> Uracil + alpha-D-Ribose 1-phosphate (R01876, EC 2.4.2.2). Catalysed by purine/pyrimidine-nucleoside phosphorylase: BJAB0715_00364.
CMP => Cytidine. CMP + H2O <=> Cytidine + Orthophosphate (R00511, EC 3.1.3.5). Catalysed by 5'-nucleotidase: BJAB0715_01978; 5'/3'-nucleotidase: BJAB0715_02820.
CMP <=> CDP. ATP + CMP <=> ADP + CDP (R00512, EC 2.7.4.25). Catalysed by CMP/dCMP kinase: BJAB0715_01802.
Cytidine <=> Cytosine. Cytidine + Orthophosphate <=> Cytosine + alpha-D-Ribose 1-phosphate (R02296, EC 2.4.2.2). Catalysed by purine/pyrimidine-nucleoside phosphorylase: BJAB0715_00364.
dUMP => dUDP. ATP + dUMP <=> ADP + dUDP (R02098, EC 2.7.4.9). Catalysed by dTMP kinase: BJAB0715_02933.
dUMP => Deoxyuridine. dUMP + H2O <=> Deoxyuridine + Orthophosphate (R02102, EC 3.1.3.5). Catalysed by 5'-nucleotidase: BJAB0715_01978; 5'/3'-nucleotidase: BJAB0715_02820.
dCMP => Deoxycytidine. dCMP + H2O <=> Deoxycytidine + Orthophosphate (R01664, EC 3.1.3.5). Catalysed by 5'-nucleotidase: BJAB0715_01978; 5'/3'-nucleotidase: BJAB0715_02820.
dCMP <=> dCDP. ATP + dCMP <=> ADP + dCDP (R01665, EC 2.7.4.25). Catalysed by CMP/dCMP kinase: BJAB0715_01802.
dCTP => dUTP. dCTP + H2O <=> dUTP + Ammonia (R02325, EC 3.5.4.13). Catalysed by dCTP deaminase: BJAB0715_00777.
dTMP => Thymidine. dTMP + H2O <=> Thymidine + Orthophosphate (R01569, EC 3.1.3.5). Catalysed by 5'-nucleotidase: BJAB0715_01978; 5'/3'-nucleotidase: BJAB0715_02820.
Thymidine <=> Thymine. Thymidine + Orthophosphate <=> Thymine + 2-Deoxy-D-ribose 1-phosphate (R01570, EC 2.4.2.2). Catalysed by purine/pyrimidine-nucleoside phosphorylase: BJAB0715_00364.
dTTP => dTMP. dTTP + H2O <=> dTMP + Diphosphate (R11323, EC 3.6.1.9, 3.6.1.-). Catalysed by nucleoside triphosphate diphosphatase: BJAB0715_00624; nucleoside triphosphate pyrophosphatase: BJAB0715_03180.
Adenosine <=> Adenine. Adenosine + Orthophosphate <=> Adenine + alpha-D-Ribose 1-phosphate (R01561, EC 2.4.2.1). Catalysed by purine-nucleoside/S-methyl-5'-thioadenosine phosphorylase / adenosine deaminase: BJAB0715_00830; purine/pyrimidine-nucleoside phosphorylase: BJAB0715_00364.
Xanthine => Xanthosine 5'-phosphate. Xanthosine 5'-phosphate + Diphosphate <=> Xanthine + 5-Phospho-alpha-D-ribose 1-diphosphate (R02142, EC 2.4.2.22, 2.4.2.8). Catalysed by hypoxanthine phosphoribosyltransferase: BJAB0715_00026; xanthine phosphoribosyltransferase: BJAB0715_03384.
Xanthosine 5'-phosphate => Xanthosine. Xanthosine 5'-phosphate + H2O <=> Xanthosine + Orthophosphate (R02719, EC 3.1.3.5). Catalysed by 5'-nucleotidase: BJAB0715_01978; 5'/3'-nucleotidase: BJAB0715_02820.
Xanthosine <=> Xanthine. Xanthosine + Orthophosphate <=> Xanthine + alpha-D-Ribose 1-phosphate (R02297, EC 2.4.2.1). Catalysed by purine/pyrimidine-nucleoside phosphorylase: BJAB0715_00364.
ATP => AMP. ATP + H2O <=> AMP + Diphosphate (R00087, EC 3.6.1.9). Catalysed by nucleoside triphosphate diphosphatase: BJAB0715_00624.
GTP => GMP. GTP + H2O <=> GMP + Diphosphate (R00426, EC 3.6.1.9). Catalysed by nucleoside triphosphate diphosphatase: BJAB0715_00624.
UTP => UMP. UTP + H2O <=> UMP + Diphosphate (R00662, EC 3.6.1.9, 3.6.1.-). Catalysed by nucleoside triphosphate diphosphatase: BJAB0715_00624; nucleoside triphosphate pyrophosphatase: BJAB0715_03180.
CTP => CMP. CTP + H2O <=> CMP + Diphosphate (R00515, EC 3.6.1.9, 3.6.1.-). Catalysed by nucleoside triphosphate diphosphatase: BJAB0715_00624; nucleoside triphosphate pyrophosphatase: BJAB0715_03180.
XTP => Xanthosine 5'-phosphate. XTP + H2O <=> Xanthosine 5'-phosphate + Diphosphate (R02720, EC 3.6.1.66). Catalysed by XTP/dITP diphosphohydrolase: BJAB0715_00508.
dIDP <=> dITP. ATP + dIDP <=> ADP + dITP (R03530, EC 2.7.4.6). Catalysed by nucleoside-diphosphate kinase: BJAB0715_00538.
dITP => 2'-Deoxyinosine 5'-phosphate. dITP + H2O <=> 2'-Deoxyinosine 5'-phosphate + Diphosphate (R03531, EC 3.6.1.66). Catalysed by XTP/dITP diphosphohydrolase: BJAB0715_00508.
2'-Deoxyinosine 5'-phosphate => Deoxyinosine. 2'-Deoxyinosine 5'-phosphate + H2O <=> Deoxyinosine + Orthophosphate (R12958, EC 3.1.3.5). Catalysed by 5'-nucleotidase: BJAB0715_01978; 5'/3'-nucleotidase: BJAB0715_02820.
IDP <=> ITP. ATP + IDP <=> ADP + ITP (R00722, EC 2.7.4.6). Catalysed by nucleoside-diphosphate kinase: BJAB0715_00538.
dAMP <=> dADP. ATP + dAMP <=> ADP + dADP (R01547, EC 2.7.4.3). Catalysed by adenylate kinase: BJAB0715_01137.
dAMP => Deoxyadenosine. dAMP + H2O <=> Deoxyadenosine + Orthophosphate (R02088, EC 3.1.3.5). Catalysed by 5'-nucleotidase: BJAB0715_01978; 5'/3'-nucleotidase: BJAB0715_02820.
Deoxyadenosine => Deoxyinosine. Deoxyadenosine + H2O <=> Deoxyinosine + Ammonia (R02556, EC 3.5.4.4). Catalysed by adenosine deaminase: BJAB0715_00704.

[Modules complete in this genome]
Adenine ribonucleotide biosynthesis, IMP => ADP,ATP (M00049)
Guanine ribonucleotide biosynthesis, IMP => GDP,GTP (M00050)
Pyrimidine ribonucleotide biosynthesis, UMP => UDP/UTP,CDP/CTP (M00052)
Deoxyribonucleotide biosynthesis, ADP/GDP/CDP/UDP => dATP/dGTP/dCTP/dUTP (M00053)
Pyrimidine deoxyribonucleotide biosynthesis, UDP => dTTP (M00938)
Guanine ribonucleotide degradation, GMP => Urate (M00959)
Adenine ribonucleotide degradation, AMP => Urate (M00958)
